Pathway: Caprolactam degradation - Yersinia pseudotuberculosis 1
KEGG pathway ypc00930
Organism: Yersinia pseudotuberculosis 1 (Prokaryotes > Bacteria > Enterobacteria > Yersinia)
Derived from the reference map by orthology, which does not show that the pathway is active here.
Class: Metabolism > Xenobiotics biodegradation and metabolism

[Reactions]
  5-Carboxy-2-pentenoyl-CoA => (3S)-3-Hydroxyadipyl-CoA. 5-Carboxy-2-pentenoyl-CoA + H2O <=> (3S)-3-Hydroxyadipyl-CoA (R06942, EC 4.2.1.17). Catalysed by 3-hydroxyacyl-CoA dehydrogenase / enoyl-CoA hydratase / 3-hydroxybutyryl-CoA epimerase: fadJ (BZ23_2216); 3-hydroxyacyl-CoA dehydrogenase / enoyl-CoA hydratase / 3-hydroxybutyryl-CoA epimerase / enoyl-CoA isomerase: fadB (BZ23_3896).
  (3S)-3-Hydroxyadipyl-CoA => 3-Oxoadipyl-CoA. (3S)-3-Hydroxyadipyl-CoA + NAD+ <=> 3-Oxoadipyl-CoA + NADH + H+ (R06941, EC 1.1.1.35). Catalysed by 3-hydroxyacyl-CoA dehydrogenase / enoyl-CoA hydratase / 3-hydroxybutyryl-CoA epimerase: fadJ; 3-hydroxyacyl-CoA dehydrogenase / enoyl-CoA hydratase / 3-hydroxybutyryl-CoA epimerase / enoyl-CoA isomerase: fadB.
